Valine, leucine and isoleucine degradation in Hoylesella timonensis
Subsystem of 386414.5 (emmamglass/ProbioticsAndWomensHealth), a genome-scale metabolic model of Hoylesella timonensis. It holds 6 reactions and 3 genes.
The model file names no subsystems; reactions are grouped by the subsystem or pathway that their identifiers have in BiGG, VMH, KEGG or MetaCyc, so a group may be only a fragment of its pathway.
Identifiers like don:BSK21_08400 are KEGG genes, often of other species, which seem to stand in for this genome's matching genes.

1. Propionyl-Coa Carboxylase, EC 6.4.1.3
   ATP + Propionyl-CoA + H2CO3 => D-methylmalonyl-CoA + ADP + Phosphate + H+  (cytosol)
   Genes: don:BSK21_08400

2. Isovaleryl-Coa Dehydrogenase, EC 1.3.8.4, 1.3.99.10, 1.3.99.3
   Isovaleryl-CoA + FAD <=> Dimethylacryloyl-CoA + FADH2  (cytosol)
   Genes: lbj:LBJ_1648

3. 3-methyl-2-oxobutanoate dehydrogenase, 4-Methyl-2-oxopentanoate transforming, EC 1.2.4.4
   4MOP + TPP + H+ <=> 3-Methyl-1-hydroxybutyl-TPP + CO2  (cytosol)
   Genes: stq:Spith_2022

4. 3-methyl-2-oxobutanoate dehydrogenase, 3-Methyl-2-oxopentanoate transforming, EC 1.2.4.4
   3MOP + TPP + H+ <=> 2-Methyl-1-hydroxybutyl-TPP + CO2  (cytosol)
   Genes: stq:Spith_2022

5. 3-methyl-2-oxobutanoate dehydrogenase, 2-Methyl-1-hydroxypropyl-ThPP transforming, EC 1.2.4.4
   2-Methyl-1-hydroxypropyl-TPP + Lipoamide <=> TPP + S-(2-Methylpropionyl)-dihydrolipoamide  (cytosol)
   Genes: stq:Spith_2022

6. 3-methyl-2-oxobutanoate dehydrogenase, EC 1.2.4.4
   TPP + H+ + 3-Methyl-2-oxobutanoate <=> CO2 + 2-Methyl-1-hydroxypropyl-TPP  (cytosol)
   Genes: stq:Spith_2022